One subsystem of SRR9206471.asm1 (Gibbons-Lab/2021_microbiome_course_data), a genome-scale metabolic model of an organism or community that the file does not name: 3 reactions and 4 genes.
The model file names no subsystems; reactions are grouped by the subsystem or pathway that their identifiers have in BiGG, VMH, KEGG or MetaCyc, so a group may be only a fragment of its pathway.

1. Acid phosphatase (FMN), EC 3.1.3.102, 3.1.3.2
   FMN C17H19N4O9P + H2O => Phosphate + Riboflavin C17H20N4O6  (cytosol)
   Genes: k141_18_27 or k141_77_25
   Rhea 35587, 35588; KEGG R00548; MetaNetX MNXR95393

2. GTP cyclohydrolase II
   GTP + 3 H2O => 2 5 Diamino 6 hydroxy 4 5 phosphoribosylamino pyrimidine + Formate + 2 H+ + Diphosphate  (cytosol)
   Genes: k141_28_24
   MetaNetX MNXR100454

3. Diaminohydroxyphosphoribosylaminopyrimidine deaminase
   2 5 Diamino 6 hydroxy 4 5 phosphoribosylamino pyrimidine + H2O + H+ => 5-Amino-6-(5'-phosphoribosylamino)uracil + Ammonium  (cytosol)
   Genes: k141_32_38
   MetaNetX MNXR97430

Subsystem: Riboflavin metabolism